One subsystem of Model Exported from COBRA Toolbox (hongzhonglu/yeast_GEM_multi_omics_analysis), a genome-scale metabolic model of Saccharomyces cerevisiae S288C: 8 reactions and 5 genes.

1. 4-hydroxy-L-threonine synthase
   4-(phosphonooxy)-L-threonine + H2O → 4-hydroxy-L-threonine + phosphate  (cytoplasm)
   Genes: THR4 [YCR053W]

2. pyridoxamine 5'-phosphate oxidase
   H2O + oxygen + pyridoxamine 5'-phosphate → ammonium + hydrogen peroxide + pyridoxal 5'-phosphate  (cytoplasm)
   Genes: PDX3 [YBR035C]

3. D-ribulose 5-phosphate,D-glyceraldehyde 3-phosphate pyridoxal 5-phosphate-lyase
   D-ribulose 5-phosphate + glyceraldehyde 3-phosphate + L-glutamine ⇌ H+ + 3 H2O + L-glutamate + phosphate + pyridoxal 5'-phosphate  (cytoplasm)
   Genes: SNZ3 [YFL059W] or SNZ2 [YNL333W]
   Note: added after new annotation (PR #142)

4. pyridoxine oxidase
   oxygen + pyridoxine → hydrogen peroxide + pyridoxal  (cytoplasm)
   Genes: PDX3 [YBR035C]

5. pyridoxal oxidase
   ammonium + 2 H2O + 0.5 oxygen + pyridoxal → 2 hydrogen peroxide + pyridoxamine  (cytoplasm)
   Genes: PDX3 [YBR035C]

6. pyridoxamine phosphatase
   H2O + pyridoxamine 5'-phosphate → phosphate + pyridoxamine  (cytoplasm)

7. pyridoxine kinase
   ATP + pyridoxine → ADP + H+ + pyridoxine 5'-phosphate  (cytoplasm)
   Genes: BUD16 [YEL029C]

8. pyridoxine 5'-phosphate oxidase
   oxygen + pyridoxine 5'-phosphate → hydrogen peroxide + pyridoxal 5'-phosphate  (cytoplasm)
   Genes: PDX3 [YBR035C]
   Note: rxnDirection curated (PR #227)

Subsystem: Vitamin b6 metabolism